Pathway: Fatty acid metabolism - Buchnera aphidicola USDA (Myzus persicae)
KEGG pathway bapu01212
Organism: Buchnera aphidicola USDA (Myzus persicae) (Prokaryotes > Bacteria > Enterobacteria > Buchnera)
Derived from the reference map by orthology, which does not show that the pathway is active here.
Class: Pathway map

Fatty acid biosynthesis, elongation (module M00083, complete in this genome)
1. Acetyl-[acyl-carrier protein] + Malonyl-[acyl-carrier protein] => Acetoacetyl-[acp]. Acetyl-[acyl-carrier protein] + Malonyl-[acyl-carrier protein] <=> Acetoacetyl-[acp] + CO2 + Acyl-carrier protein (R04355, EC 2.3.1.41). Catalysed by 3-oxoacyl-[acyl-carrier-protein] synthase I: fabb (BUMPUSDA_CDS00502).
2. Acetoacetyl-[acp] => (3R)-3-Hydroxybutanoyl-[acyl-carrier protein]. (3R)-3-Hydroxybutanoyl-[acyl-carrier protein] + NADP+ <=> Acetoacetyl-[acp] + NADPH + H+ (R04533, EC 1.1.1.100). Catalysed by 3-oxoacyl-[acyl-carrier protein] reductase: fabg (BUMPUSDA_CDS00245).
3. (3R)-3-Hydroxybutanoyl-[acyl-carrier protein] => But-2-enoyl-[acyl-carrier protein]. (3R)-3-Hydroxybutanoyl-[acyl-carrier protein] <=> But-2-enoyl-[acyl-carrier protein] + H2O (R04428, EC 4.2.1.59). Catalysed by 3-hydroxyacyl-[acyl-carrier-protein] dehydratase: yaet (BUMPUSDA_CDS00356).
4. But-2-enoyl-[acyl-carrier protein] => Butyryl-[acp]. Butyryl-[acp] + NAD+ <=> But-2-enoyl-[acyl-carrier protein] + NADH + H+ (R04429, EC 1.3.1.9). Catalysed by enoyl-[acyl-carrier protein] reductase I: fabi (BUMPUSDA_CDS00331). Alternatively: Butyryl-[acp] + NADP+ <=> But-2-enoyl-[acyl-carrier protein] + NADPH + H+ (R04430, EC 1.3.1.10). Catalysed by enoyl-[acyl-carrier protein] reductase I: fabi.
5. Butyryl-[acp] + Malonyl-[acyl-carrier protein] => 3-Oxohexanoyl-[acp]. Butyryl-[acp] + Malonyl-[acyl-carrier protein] <=> 3-Oxohexanoyl-[acp] + CO2 + Acyl-carrier protein (R04952, EC 2.3.1.41). Catalysed by 3-oxoacyl-[acyl-carrier-protein] synthase I: fabb.
6. 3-Oxohexanoyl-[acp] => (3R)-3-Hydroxyhexanoyl-[acyl-carrier protein]. (3R)-3-Hydroxyhexanoyl-[acyl-carrier protein] + NADP+ <=> 3-Oxohexanoyl-[acp] + NADPH + H+ (R04953, EC 1.1.1.100). Catalysed by 3-oxoacyl-[acyl-carrier protein] reductase: fabg.
7. (3R)-3-Hydroxyhexanoyl-[acyl-carrier protein] => trans-Hex-2-enoyl-[acp]. (3R)-3-Hydroxyhexanoyl-[acyl-carrier protein] <=> trans-Hex-2-enoyl-[acp] + H2O (R04954, EC 4.2.1.59). Catalysed by 3-hydroxyacyl-[acyl-carrier-protein] dehydratase: yaet.
8. trans-Hex-2-enoyl-[acp] => Hexanoyl-[acp]. Hexanoyl-[acp] + NAD+ <=> trans-Hex-2-enoyl-[acp] + NADH + H+ (R04955, EC 1.3.1.9). Catalysed by enoyl-[acyl-carrier protein] reductase I: fabi. Alternatively: Hexanoyl-[acp] + NADP+ <=> trans-Hex-2-enoyl-[acp] + NADPH + H+ (R04956, EC 1.3.1.10). Catalysed by enoyl-[acyl-carrier protein] reductase I: fabi.
9. Hexanoyl-[acp] + Malonyl-[acyl-carrier protein] => 3-Oxooctanoyl-[acp]. Hexanoyl-[acp] + Malonyl-[acyl-carrier protein] <=> 3-Oxooctanoyl-[acp] + CO2 + Acyl-carrier protein (R04957, EC 2.3.1.41). Catalysed by 3-oxoacyl-[acyl-carrier-protein] synthase I: fabb.
10. 3-Oxooctanoyl-[acp] => (3R)-3-Hydroxyoctanoyl-[acyl-carrier protein]. (3R)-3-Hydroxyoctanoyl-[acyl-carrier protein] + NADP+ <=> 3-Oxooctanoyl-[acp] + NADPH + H+ (R04536, EC 1.1.1.100). Catalysed by 3-oxoacyl-[acyl-carrier protein] reductase: fabg.
11. (3R)-3-Hydroxyoctanoyl-[acyl-carrier protein] => trans-Oct-2-enoyl-[acp]. (3R)-3-Hydroxyoctanoyl-[acyl-carrier protein] <=> trans-Oct-2-enoyl-[acp] + H2O (R04537, EC 4.2.1.59). Catalysed by 3-hydroxyacyl-[acyl-carrier-protein] dehydratase: yaet.
12. trans-Oct-2-enoyl-[acp] => Octanoyl-[acp]. Octanoyl-[acp] + NAD+ <=> trans-Oct-2-enoyl-[acp] + NADH + H+ (R04958, EC 1.3.1.9). Catalysed by enoyl-[acyl-carrier protein] reductase I: fabi. Alternatively: Octanoyl-[acp] + NADP+ <=> trans-Oct-2-enoyl-[acp] + NADPH + H+ (R04959, EC 1.3.1.10). Catalysed by enoyl-[acyl-carrier protein] reductase I: fabi.
13. Octanoyl-[acp] + Malonyl-[acyl-carrier protein] => 3-Oxodecanoyl-[acp]. Octanoyl-[acp] + Malonyl-[acyl-carrier protein] <=> 3-Oxodecanoyl-[acp] + CO2 + Acyl-carrier protein (R04960, EC 2.3.1.41). Catalysed by 3-oxoacyl-[acyl-carrier-protein] synthase I: fabb.
14. 3-Oxodecanoyl-[acp] => (3R)-3-Hydroxydecanoyl-[acyl-carrier protein]. (3R)-3-Hydroxydecanoyl-[acyl-carrier protein] + NADP+ <=> 3-Oxodecanoyl-[acp] + NADPH (R04534, EC 1.1.1.100). Catalysed by 3-oxoacyl-[acyl-carrier protein] reductase: fabg.
15. (3R)-3-Hydroxydecanoyl-[acyl-carrier protein] => trans-Dec-2-enoyl-[acp]. (3R)-3-Hydroxydecanoyl-[acyl-carrier protein] <=> trans-Dec-2-enoyl-[acp] + H2O (R04535, EC 4.2.1.59). Catalysed by 3-hydroxyacyl-[acyl-carrier-protein] dehydratase: yaet.
16. trans-Dec-2-enoyl-[acp] => Decanoyl-[acp]. Decanoyl-[acp] + NAD+ <=> trans-Dec-2-enoyl-[acp] + NADH + H+ (R04961, EC 1.3.1.9). Catalysed by enoyl-[acyl-carrier protein] reductase I: fabi. Alternatively: Decanoyl-[acp] + NADP+ <=> trans-Dec-2-enoyl-[acp] + NADPH + H+ (R04962, EC 1.3.1.10). Catalysed by enoyl-[acyl-carrier protein] reductase I: fabi.
17. Decanoyl-[acp] + Malonyl-[acyl-carrier protein] => 3-Oxododecanoyl-[acp]. Decanoyl-[acp] + Malonyl-[acyl-carrier protein] <=> 3-Oxododecanoyl-[acp] + CO2 + Acyl-carrier protein (R04963, EC 2.3.1.41). Catalysed by 3-oxoacyl-[acyl-carrier-protein] synthase I: fabb.
18. 3-Oxododecanoyl-[acp] => (3R)-3-Hydroxydodecanoyl-[acyl-carrier protein]. (3R)-3-Hydroxydodecanoyl-[acyl-carrier protein] + NADP+ <=> 3-Oxododecanoyl-[acp] + NADPH + H+ (R04964, EC 1.1.1.100). Catalysed by 3-oxoacyl-[acyl-carrier protein] reductase: fabg.
19. (3R)-3-Hydroxydodecanoyl-[acyl-carrier protein] => trans-Dodec-2-enoyl-[acp]. (3R)-3-Hydroxydodecanoyl-[acyl-carrier protein] <=> trans-Dodec-2-enoyl-[acp] + H2O (R04965, EC 4.2.1.59). Catalysed by 3-hydroxyacyl-[acyl-carrier-protein] dehydratase: yaet.
20. trans-Dodec-2-enoyl-[acp] => Dodecanoyl-[acyl-carrier protein]. Dodecanoyl-[acyl-carrier protein] + NAD+ <=> trans-Dodec-2-enoyl-[acp] + NADH + H+ (R04724, EC 1.3.1.9). Catalysed by enoyl-[acyl-carrier protein] reductase I: fabi. Alternatively: Dodecanoyl-[acyl-carrier protein] + NADP+ <=> trans-Dodec-2-enoyl-[acp] + NADPH + H+ (R04725, EC 1.3.1.10). Catalysed by enoyl-[acyl-carrier protein] reductase I: fabi.
21. Dodecanoyl-[acyl-carrier protein] + Malonyl-[acyl-carrier protein] => 3-Oxotetradecanoyl-[acp]. Dodecanoyl-[acyl-carrier protein] + Malonyl-[acyl-carrier protein] <=> 3-Oxotetradecanoyl-[acp] + CO2 + Acyl-carrier protein (R04726, EC 2.3.1.41). Catalysed by 3-oxoacyl-[acyl-carrier-protein] synthase I: fabb.
22. 3-Oxotetradecanoyl-[acp] => (3R)-3-Hydroxytetradecanoyl-[acyl-carrier protein]. (3R)-3-Hydroxytetradecanoyl-[acyl-carrier protein] + NADP+ <=> 3-Oxotetradecanoyl-[acp] + NADPH + H+ (R04566, EC 1.1.1.100). Catalysed by 3-oxoacyl-[acyl-carrier protein] reductase: fabg.
23. (3R)-3-Hydroxytetradecanoyl-[acyl-carrier protein] => trans-Tetradec-2-enoyl-[acp]. (3R)-3-Hydroxytetradecanoyl-[acyl-carrier protein] <=> trans-Tetradec-2-enoyl-[acp] + H2O (R04568, EC 4.2.1.59). Catalysed by 3-hydroxyacyl-[acyl-carrier-protein] dehydratase: yaet.
24. trans-Tetradec-2-enoyl-[acp] => Tetradecanoyl-[acp]. Tetradecanoyl-[acp] + NAD+ <=> trans-Tetradec-2-enoyl-[acp] + NADH + H+ (R04966, EC 1.3.1.9). Catalysed by enoyl-[acyl-carrier protein] reductase I: fabi. Alternatively: Tetradecanoyl-[acp] + NADP+ <=> trans-Tetradec-2-enoyl-[acp] + NADPH + H+ (R04967, EC 1.3.1.10). Catalysed by enoyl-[acyl-carrier protein] reductase I: fabi.
25. Tetradecanoyl-[acp] + Malonyl-[acyl-carrier protein] => 3-Oxohexadecanoyl-[acp]. Tetradecanoyl-[acp] + Malonyl-[acyl-carrier protein] <=> 3-Oxohexadecanoyl-[acp] + CO2 + Acyl-carrier protein (R04968, EC 2.3.1.41). Catalysed by 3-oxoacyl-[acyl-carrier-protein] synthase I: fabb.
26. 3-Oxohexadecanoyl-[acp] => (3R)-3-Hydroxypalmitoyl-[acyl-carrier protein]. (3R)-3-Hydroxypalmitoyl-[acyl-carrier protein] + NADP+ <=> 3-Oxohexadecanoyl-[acp] + NADPH + H+ (R04543, EC 1.1.1.100). Catalysed by 3-oxoacyl-[acyl-carrier protein] reductase: fabg.
27. (3R)-3-Hydroxypalmitoyl-[acyl-carrier protein] => trans-Hexadec-2-enoyl-[acp]. (3R)-3-Hydroxypalmitoyl-[acyl-carrier protein] <=> trans-Hexadec-2-enoyl-[acp] + H2O (R04544, EC 4.2.1.59). Catalysed by 3-hydroxyacyl-[acyl-carrier-protein] dehydratase: yaet.
28. trans-Hexadec-2-enoyl-[acp] => Hexadecanoyl-[acp]. Hexadecanoyl-[acp] + NAD+ <=> trans-Hexadec-2-enoyl-[acp] + NADH + H+ (R04969, EC 1.3.1.9). Catalysed by enoyl-[acyl-carrier protein] reductase I: fabi. Alternatively: Hexadecanoyl-[acp] + NADP+ <=> trans-Hexadec-2-enoyl-[acp] + NADPH + H+ (R04970, EC 1.3.1.10). Catalysed by enoyl-[acyl-carrier protein] reductase I: fabi.

Further reactions
Malonyl-CoA => Malonyl-[acyl-carrier protein]. Malonyl-CoA + Acyl-carrier protein <=> CoA + Malonyl-[acyl-carrier protein] (R01626, EC 2.3.1.39). Catalysed by [acyl-carrier-protein] S-malonyltransferase: fabd (BUMPUSDA_CDS00246).
Hexadecanoyl-[acp] => 3-Oxostearoyl-[acp]. Hexadecanoyl-[acp] + Malonyl-[acyl-carrier protein] <=> 3-Oxostearoyl-[acp] + Acyl-carrier protein + CO2 (R07762, EC 2.3.1.41). Catalysed by 3-oxoacyl-[acyl-carrier-protein] synthase I: fabb.
3-Oxostearoyl-[acp] => (3R)-3-Hydroxyoctadecanoyl-[acyl-carrier protein]. 3-Oxostearoyl-[acp] + NADPH + H+ <=> (3R)-3-Hydroxyoctadecanoyl-[acyl-carrier protein] + NADP+ (R07763, EC 1.1.1.100). Catalysed by 3-oxoacyl-[acyl-carrier protein] reductase: fabg.
(3R)-3-Hydroxyoctadecanoyl-[acyl-carrier protein] => (2E)-Octadecenoyl-[acp]. (3R)-3-Hydroxyoctadecanoyl-[acyl-carrier protein] <=> (2E)-Octadecenoyl-[acp] + H2O (R07764, EC 2.3.1.-, 4.2.1.-). Catalysed by 3-hydroxyacyl-[acyl-carrier-protein] dehydratase: yaet.
(2E)-Octadecenoyl-[acp] => Octadecanoyl-[acyl-carrier protein]. (2E)-Octadecenoyl-[acp] + NADH + H+ <=> Octadecanoyl-[acyl-carrier protein] + NAD+ (R07765, EC 1.3.1.9). Catalysed by enoyl-[acyl-carrier protein] reductase I: fabi.

Modules complete in this genome
Fatty acid biosynthesis, elongation (M00083)
